One subsystem of 1338.85 (emmamglass/PATHGENN), a genome-scale metabolic model of Streptococcus intermedius: 4 reactions and 4 genes.
The model file names no subsystems; reactions are grouped by the subsystem or pathway that their identifiers have in BiGG, VMH, KEGG or MetaCyc, so a group may be only a fragment of its pathway.
The model names genes by KEGG entries, such as pam:PANA_1376. These are probably homologs, not this organism's own genes.

- Alkanesulfonate + O2 + FMNH2 <=> Sulfite + H2O + FMN + RCHO in the cytosol. alkanesulfonate, reduced-FMN:oxygen oxidoreductase (EC 1.14.14.5), encoded by pam:PANA_1376.
- HCN + H2S2O3 <=> Thiocyanate + H+ + Sulfite in the cytosol. thiosulfate:cyanide sulfurtranserase (EC 2.8.1.1), encoded by frc:KX01_414.
- 6 H+ + Sulfite + 6 Reducedferredoxin => 3 H2O + H2S + 6 Oxidizedferredoxin in the cytosol. Sulfite Reductase (Ferredoxin) (EC 1.8.7.1), no gene assigned.
- H2O + 3-phosphoadenylylsulfate => Phosphate + APS in the cytosol. 3'-Phospho-5'-Adenylyl Sulfate 3'-Phosphohydrolase (EC 3.1.3.7), encoded by sie:SCIM_1135 or cdc:CD196_1175.

Genes: pam:PANA_1376, sie:SCIM_1135, cdc:CD196_1175, frc:KX01_414

Subsystem: Sulfur metabolism